Alanine, aspartate and glutamate metabolism in Sinorhizobium meliloti BL225C
Subsystem of Sinorhizobium_meliloti_BL225C_SEED_model (diCenzo-GC/S_meliloti_pSymA_swapping), a genome-scale metabolic model of Sinorhizobium meliloti BL225C. It holds 15 reactions and 32 genes.
The model file names no subsystems; reactions are grouped by the subsystem or pathway that their identifiers have in BiGG, VMH, KEGG or MetaCyc, so a group may be only a fragment of its pathway.

1. L-1-Pyrroline-5-carboxylate:NAD+ oxidoreductase (rxn00503_c0), EC 1.5.1.12
   2 H2O + NAD + 1-Pyrroline-5-carboxylate ⇌ H+ + NADH + L-Glutamate  (cytosol_0)
   Genes: Annotated_BL225C.CDS.7249

2. L-Glutamate:ammonia ligase (ADP-forming) (rxn00187_c0), EC 6.3.1.2
   ATP + NH3 + L-Glutamate → H+ + Phosphate + L-Glutamine + ADP  (cytosol_0)
   Genes: (Annotated_BL225C.CDS.10332 or Annotated_BL225C.CDS.8524) or Annotated_BL225C.CDS.13497

3. L-Glutamine:D-fructose-6-phosphate aminotransferase (hexose (rxn00555_c0), EC 2.6.1.16
   D-fructose-6-phosphate + L-Glutamine ⇌ L-Glutamate + D-Glucosamine phosphate  (cytosol_0)
   Genes: Annotated_BL225C.CDS.11579 or Annotated_BL225C.CDS.8542

4. L-Aspartate:2-oxoglutarate aminotransferase (rxn00260_c0), EC 2.6.1.1
   L-Aspartate + 2-Oxoglutarate ⇌ Oxaloacetate + L-Glutamate  (cytosol_0)
   Genes: Annotated_BL225C.CDS.12093 or Annotated_BL225C.CDS.7813 or Annotated_BL225C.CDS.10549 or Annotated_BL225C.CDS.9284 or Annotated_BL225C.CDS.8610 or Annotated_BL225C.CDS.11462 or Annotated_BL225C.CDS.11393 or Annotated_BL225C.CDS.10193 or Annotated_BL225C.CDS.8662 or Annotated_BL225C.CDS.8354

5. L-Glutamate:NADP+ oxidoreductase (transaminating) (rxn00085_c0), EC 1.4.1.13
   NADP + 2 L-Glutamate ⇌ H+ + 2-Oxoglutarate + L-Glutamine + NADPH  (cytosol_0)
   Genes: Annotated_BL225C.CDS.9774 and (Annotated_BL225C.CDS.9775 or Annotated_BL225C.CDS.10331)

6. L-Glutamate:NADP+ oxidoreductase (deaminating) (rxn00184_c0), EC 1.4.1.4
   NADP + H2O + L-Glutamate ⇌ H+ + NH3 + 2-Oxoglutarate + NADPH  (cytosol_0)
   Genes: Annotated_BL225C.CDS.11061

7. 4-Aminobutanoate:2-oxoglutarate aminotransferase (rxn01204_c0), EC 2.6.1.19
   GABA + 2-Oxoglutarate ⇌ 4-Oxobutanoate + L-Glutamate  (cytosol_0)
   Genes: Annotated_BL225C.CDS.12538 or Annotated_BL225C.CDS.12964

8. L-Glutamate:NAD+ oxidoreductase (deaminating) (rxn00182_c0), EC 1.4.1.4
   H2O + NAD + L-Glutamate ⇌ H+ + NH3 + NADH + 2-Oxoglutarate  (cytosol_0)
   Genes: Annotated_BL225C.CDS.10221

9. L-Glutamine amidohydrolase (rxn00189_c0), EC 6.3.5.5
   H2O + L-Glutamine → NH3 + L-Glutamate  (cytosol_0)
   Genes: Annotated_BL225C.CDS.8672

10. L-aspartate:L-glutamine amido-ligase (AMP-forming) (rxn00416_c0), EC 6.3.5.4
   ATP + H2O + L-Aspartate + L-Glutamine → AMP + L-Asparagine + PPi + L-Glutamate  (cytosol_0)
   Genes: Annotated_BL225C.CDS.12917 or Annotated_BL225C.CDS.13575

11. L-Aspartic acid:oxygen oxidoreductase (deaminating) (rxn00262_c0), EC 1.4.3.16
   L-Aspartate + H2O + O2 → Oxaloacetate + NH3 + H2O2  (cytosol_0)
   Genes: Annotated_BL225C.CDS.7860

12. L-Citrulline:L-aspartate ligase (AMP-forming) (rxn01434_c0), EC 6.3.4.5
   ATP + L-Aspartate + Citrulline ⇌ AMP + L-Argininosuccinate + PPi  (cytosol_0)
   Genes: Annotated_BL225C.CDS.10115

13. N-(L-Argininosuccinate) arginie-lyase (rxn00802_c0), EC 4.3.2.1
   L-Argininosuccinate ⇌ Fumarate + L-Arginine  (cytosol_0)
   Genes: Annotated_BL225C.CDS.12712 or Annotated_BL225C.CDS.9610

14. L-Alanine:glyoxylate aminotransferase (rxn00272_c0), EC 2.6.1.44
   Glyoxalate + L-Alanine ⇌ Pyruvate + Glycine  (cytosol_0)
   Genes: Annotated_BL225C.CDS.11832 and Annotated_BL225C.CDS.11832

15. L-Alanine:NAD+ oxidoreductase (deaminating) (rxn00278_c0), EC 1.4.1.1
   H2O + NAD + L-Alanine ⇌ H+ + Pyruvate + NH3 + NADH  (cytosol_0)
   Genes: Annotated_BL225C.CDS.8507

Genes: Annotated_BL225C.CDS.12712, Annotated_BL225C.CDS.9610, Annotated_BL225C.CDS.7249, Annotated_BL225C.CDS.10332, Annotated_BL225C.CDS.8524, Annotated_BL225C.CDS.13497, Annotated_BL225C.CDS.7860, Annotated_BL225C.CDS.11579, Annotated_BL225C.CDS.8542, Annotated_BL225C.CDS.12093, Annotated_BL225C.CDS.7813, Annotated_BL225C.CDS.10549, Annotated_BL225C.CDS.9284, Annotated_BL225C.CDS.8610, Annotated_BL225C.CDS.11462, Annotated_BL225C.CDS.11393, Annotated_BL225C.CDS.10193, Annotated_BL225C.CDS.8662, Annotated_BL225C.CDS.8354, Annotated_BL225C.CDS.10115, Annotated_BL225C.CDS.9774, Annotated_BL225C.CDS.9775, Annotated_BL225C.CDS.10331, Annotated_BL225C.CDS.11832, Annotated_BL225C.CDS.11061, Annotated_BL225C.CDS.8672, Annotated_BL225C.CDS.8507, Annotated_BL225C.CDS.12538, Annotated_BL225C.CDS.12964, Annotated_BL225C.CDS.10221, Annotated_BL225C.CDS.12917, Annotated_BL225C.CDS.13575